Nucleotide metabolism - Burkholderia pseudomallei 1106a
KEGG pathway bpl01232
Organism: Burkholderia pseudomallei 1106a (Prokaryotes > Bacteria > Betaproteobacteria > Burkholderia)
Derived from the reference map by orthology, which does not show that the pathway is active here.
Only part of this genome's gene assignments is listed here.
Class: Pathway map

## Deoxyribonucleotide biosynthesis, ADP/GDP/CDP/UDP => dATP/dGTP/dCTP/dUTP (module M00053, complete in this genome)
(1) ADP => dADP. dADP + Thioredoxin disulfide + H2O <=> Thioredoxin + ADP (R02017, EC 1.17.4.1). Catalysed by ribonucleoside-diphosphate reductase alpha chain: nrdA (BURPS1106A_3512), BURPS1106A_A0649, nrd (BURPS1106A_A3084); ribonucleoside-diphosphate reductase beta chain: nrdB (BURPS1106A_3511).
(2) dADP <=> dATP. ATP + dADP <=> ADP + dATP (R01137, EC 2.7.4.6). Catalysed by nucleoside-diphosphate kinase: ndk (BURPS1106A_2231).
(3) New starting compound: GDP => dGDP. dGDP + Thioredoxin disulfide + H2O <=> GDP + Thioredoxin (R02019, EC 1.17.4.1). Catalysed by ribonucleoside-diphosphate reductase alpha chain: nrdA, BURPS1106A_A0649, nrd; ribonucleoside-diphosphate reductase beta chain: nrdB.
(4) dGDP <=> dGTP. ATP + dGDP <=> ADP + dGTP (R01857, EC 2.7.4.6). Catalysed by nucleoside-diphosphate kinase: ndk.
(5) New starting compound: CDP => dCDP. dCDP + Thioredoxin disulfide + H2O <=> Thioredoxin + CDP (R02024, EC 1.17.4.1). Catalysed by ribonucleoside-diphosphate reductase alpha chain: nrdA, BURPS1106A_A0649, nrd; ribonucleoside-diphosphate reductase beta chain: nrdB.
(6) dCDP <=> dCTP. ATP + dCDP <=> ADP + dCTP (R02326, EC 2.7.4.6). Catalysed by nucleoside-diphosphate kinase: ndk.
(7) New starting compound: UDP <=> dUDP. dUDP + Thioredoxin disulfide + H2O <=> Thioredoxin + UDP (R02018, EC 1.17.4.1). Catalysed by ribonucleoside-diphosphate reductase alpha chain: nrdA, BURPS1106A_A0649, nrd; ribonucleoside-diphosphate reductase beta chain: nrdB.
(8) dUDP <=> dUTP. ATP + dUDP <=> ADP + dUTP (R02331, EC 2.7.4.6). Catalysed by nucleoside-diphosphate kinase: ndk.

## Pyrimidine deoxyribonucleotide biosynthesis, UDP => dTTP (module M00938, complete in this genome)
(1) UDP <=> dUDP. Reaction R02018 (nrdA, BURPS1106A_A0649, nrd, nrdB), as in step 7 of module M00053.
(2) dUDP <=> dUTP. Reaction R02331 (ndk), as in step 8 of module M00053.
(3) dUTP => dUMP. dUTP + H2O <=> dUMP + Diphosphate (R02100, EC 3.6.1.23). Catalysed by dUTP diphosphatase: dut (BURPS1106A_0968).
(4) dUMP => dTMP. dUMP + 5,10-Methylenetetrahydrofolate <=> Dihydrofolate + dTMP (R02101, EC 2.1.1.45). Catalysed by thymidylate synthase: thyA (BURPS1106A_2895), BURPS1106A_A1475.
(5) dTMP => dTDP. ATP + dTMP <=> ADP + dTDP (R02094, EC 2.7.4.9). Catalysed by dTMP kinase: tmk (BURPS1106A_2320).
(6) dTDP <=> dTTP. ATP + dTDP <=> ADP + dTTP (R02093, EC 2.7.4.6). Catalysed by nucleoside-diphosphate kinase: ndk.

## Guanine ribonucleotide biosynthesis, IMP => GDP,GTP (module M00050, complete in this genome)
(1) IMP => Xanthosine 5'-phosphate. IMP + NAD+ + H2O <=> Xanthosine 5'-phosphate + NADH + H+ (R01130, EC 1.1.1.205). Catalysed by IMP dehydrogenase: guaB (BURPS1106A_2457).
(2) Xanthosine 5'-phosphate => GMP. ATP + Xanthosine 5'-phosphate + Ammonia <=> AMP + Diphosphate + GMP (R01230, EC 6.3.5.2). Catalysed by GMP synthase (glutamine-hydrolysing): guaA (BURPS1106A_2454), BURPS1106A_4083. Alternatively: ATP + Xanthosine 5'-phosphate + L-Glutamine + H2O <=> AMP + Diphosphate + GMP + L-Glutamate (R01231, EC 6.3.5.2). Catalysed by GMP synthase (glutamine-hydrolysing): guaA, BURPS1106A_4083.
(3) GMP <=> GDP. ATP + GMP <=> ADP + GDP (R00332, EC 2.7.4.8). Catalysed by guanylate kinase: gmk (BURPS1106A_3015).
(4) GDP <=> GTP. ATP + GDP <=> ADP + GTP (R00330, EC 2.7.4.6). Catalysed by nucleoside-diphosphate kinase: ndk.

## Pyrimidine ribonucleotide biosynthesis, UMP => UDP/UTP,CDP/CTP (module M00052, complete in this genome)
(1) UMP <=> UDP. ATP + UMP <=> ADP + UDP (R00158, EC 2.7.4.22). Catalysed by uridylate kinase: pyrH (BURPS1106A_2491).
(2) UDP <=> UTP. ATP + UDP <=> ADP + UTP (R00156, EC 2.7.4.6). Catalysed by nucleoside-diphosphate kinase: ndk.
(3) UTP => CTP. ATP + UTP + Ammonia <=> ADP + Orthophosphate + CTP (R00571, EC 6.3.4.2). Catalysed by CTP synthase: pyrG (BURPS1106A_2633). Alternatively: ATP + UTP + L-Glutamine + H2O <=> ADP + Orthophosphate + CTP + L-Glutamate (R00573, EC 6.3.4.2). Catalysed by CTP synthase: pyrG.
(4) CTP <=> CDP. ATP + CDP <=> ADP + CTP (R00570, EC 2.7.4.6). Catalysed by nucleoside-diphosphate kinase: ndk.

## Adenine ribonucleotide degradation, AMP => Urate (module M00958, complete in this genome)
(1) AMP => IMP. Reaction R00181.
(2) IMP => Inosine. IMP + H2O <=> Inosine + Orthophosphate (R01126, EC 3.1.3.5). Catalysed by 5'/3'-nucleotidase: surE (BURPS1106A_2239).
(3) From the substrate of step 1: AMP => Adenosine. AMP + H2O <=> Adenosine + Orthophosphate (R00183, EC 3.1.3.5). Catalysed by 5'/3'-nucleotidase: surE.
(4) Adenosine => Inosine. Adenosine + H2O <=> Inosine + Ammonia (R01560, EC 3.5.4.4). Catalysed by purine-nucleoside/S-methyl-5'-thioadenosine phosphorylase / adenosine deaminase: BURPS1106A_2204.
(5) Inosine <=> Hypoxanthine. Inosine + Orthophosphate <=> Hypoxanthine + alpha-D-Ribose 1-phosphate (R01863, EC 2.4.2.1). Catalysed by purine-nucleoside/S-methyl-5'-thioadenosine phosphorylase / adenosine deaminase: BURPS1106A_2204.
(6) Hypoxanthine => Xanthine. Hypoxanthine + NAD+ + H2O <=> Xanthine + NADH + H+ (R01768, EC 1.17.1.4). Catalysed by xanthine dehydrogenase small subunit: BURPS1106A_3199; xanthine dehydrogenase large subunit: xdhB (BURPS1106A_3198).
(7) Xanthine => Urate. Xanthine + NAD+ + H2O <=> Urate + NADH + H+ (R02103, EC 1.17.1.4). Catalysed by xanthine dehydrogenase small subunit: BURPS1106A_3199; xanthine dehydrogenase large subunit: xdhB.

## Adenine ribonucleotide biosynthesis, IMP => ADP,ATP (module M00049, complete in this genome)
(1) IMP => N6-(1,2-Dicarboxyethyl)-AMP. GTP + IMP + L-Aspartate <=> GDP + Orthophosphate + N6-(1,2-Dicarboxyethyl)-AMP (R01135, EC 6.3.4.4). Catalysed by adenylosuccinate synthase: purA (BURPS1106A_2216).
(2) N6-(1,2-Dicarboxyethyl)-AMP => AMP. N6-(1,2-Dicarboxyethyl)-AMP <=> Fumarate + AMP (R01083, EC 4.3.2.2). Catalysed by adenylosuccinate lyase: purB (BURPS1106A_3436).
(3) AMP <=> ADP. ATP + AMP <=> 2 ADP (R00127, EC 2.7.4.3). Catalysed by adenylate kinase: adk (BURPS1106A_0927).
(4) ADP <=> ATP. ATP + NDP <=> ADP + Nucleoside triphosphate (R00331, EC 2.7.4.6). Catalysed by nucleoside-diphosphate kinase: ndk.

## Guanine ribonucleotide degradation, GMP => Urate (module M00959, complete in this genome)
(1) GMP => Guanosine. GMP + H2O <=> Guanosine + Orthophosphate (R01227, EC 3.1.3.5). Catalysed by 5'/3'-nucleotidase: surE.
(2) Guanosine <=> Guanine. Guanosine + Orthophosphate <=> Guanine + alpha-D-Ribose 1-phosphate (R02147, EC 2.4.2.1). Catalysed by purine-nucleoside/S-methyl-5'-thioadenosine phosphorylase / adenosine deaminase: BURPS1106A_2204.
(3) Guanine => Xanthine. Guanine + H2O <=> Xanthine + Ammonia (R01676, EC 3.5.4.3). Catalysed by guanine deaminase: guaD (BURPS1106A_2978).
(4) Xanthine => Urate. Reaction R02103 (BURPS1106A_3199, xdhB), as in step 7 of module M00958.

## Further reactions
  AMP => Adenine. AMP + H2O <=> Adenine + D-Ribose 5-phosphate (R00182, EC 3.2.2.4). Catalysed by AMP nucleosidase: amn (BURPS1106A_A2416); pyrimidine/purine-5'-nucleotide nucleosidase: BURPS1106A_1271, BURPS1106A_A0356, BURPS1106A_A2404, BURPS1106A_A2614.
  Adenine <=> AMP. AMP + Diphosphate <=> Adenine + 5-Phospho-alpha-D-ribose 1-diphosphate (R00190, EC 2.4.2.7). Catalysed by adenine phosphoribosyltransferase: apt (BURPS1106A_0604).
  Adenine => Hypoxanthine. Adenine + H2O <=> Hypoxanthine + Ammonia (R01244, EC 3.5.4.2). Catalysed by adenine deaminase: add (BURPS1106A_2976).
  Hypoxanthine => IMP. IMP + Diphosphate <=> Hypoxanthine + 5-Phospho-alpha-D-ribose 1-diphosphate (R01132, EC 2.4.2.8). Catalysed by hypoxanthine phosphoribosyltransferase: BURPS1106A_3518.
  dGTP => Deoxyguanosine. dGTP + H2O <=> Deoxyguanosine + Triphosphate (R01856, EC 3.1.5.1). Catalysed by dGTPase: BURPS1106A_3756.
  dGMP => Deoxyguanosine. dGMP + H2O <=> Deoxyguanosine + Orthophosphate (R01968, EC 3.1.3.5). Catalysed by 5'/3'-nucleotidase: surE.
  Guanine => GMP. GMP + Diphosphate <=> Guanine + 5-Phospho-alpha-D-ribose 1-diphosphate (R01229, EC 2.4.2.8). Catalysed by hypoxanthine phosphoribosyltransferase: BURPS1106A_3518.
  dGMP <=> dGDP. ATP + dGMP <=> ADP + dGDP (R02090, EC 2.7.4.8). Catalysed by guanylate kinase: gmk.
  CMP => Cytosine. CMP + H2O <=> Cytosine + D-Ribose 5-phosphate (R00510, EC 3.2.2.10). Catalysed by pyrimidine/purine-5'-nucleotide nucleosidase: BURPS1106A_1271, BURPS1106A_A0356, BURPS1106A_A2404, BURPS1106A_A2614.
  Cytosine => Uracil. Cytosine + H2O <=> Uracil + Ammonia (R00974, EC 3.5.4.1). Catalysed by cytosine/creatinine deaminase: codA (BURPS1106A_A1034).
  Uracil => UMP. UMP + Diphosphate <=> Uracil + 5-Phospho-alpha-D-ribose 1-diphosphate (R00966, EC 2.4.2.9). Catalysed by uracil phosphoribosyltransferase: upp (BURPS1106A_1242); pyrimidine operon attenuation protein / uracil phosphoribosyltransferase: pyrR (BURPS1106A_3146).
  UMP => Uridine. UMP + H2O <=> Uridine + Orthophosphate (R00963, EC 3.1.3.5). Catalysed by 5'/3'-nucleotidase: surE.
  UMP => Uracil. UMP + H2O <=> Uracil + D-Ribose 5-phosphate (R12955, EC 3.2.2.10). Catalysed by pyrimidine/purine-5'-nucleotide nucleosidase: BURPS1106A_1271, BURPS1106A_A0356, BURPS1106A_A2404, BURPS1106A_A2614.
  CMP => Cytidine. CMP + H2O <=> Cytidine + Orthophosphate (R00511, EC 3.1.3.5). Catalysed by 5'/3'-nucleotidase: surE.
  CMP <=> CDP. ATP + CMP <=> ADP + CDP (R00512, EC 2.7.4.25). Catalysed by CMP/dCMP kinase: cmk (BURPS1106A_2946).
  Cytidine => Uridine. Cytidine + H2O <=> Uridine + Ammonia (R01878, EC 3.5.4.5). Catalysed by cytidine deaminase: BURPS1106A_A2661.
  dUMP => dUDP. ATP + dUMP <=> ADP + dUDP (R02098, EC 2.7.4.9). Catalysed by dTMP kinase: tmk.
  dUMP => Deoxyuridine. dUMP + H2O <=> Deoxyuridine + Orthophosphate (R02102, EC 3.1.3.5). Catalysed by 5'/3'-nucleotidase: surE.
  dCMP => Deoxycytidine. dCMP + H2O <=> Deoxycytidine + Orthophosphate (R01664, EC 3.1.3.5). Catalysed by 5'/3'-nucleotidase: surE.
  dCMP <=> dCDP. ATP + dCMP <=> ADP + dCDP (R01665, EC 2.7.4.25). Catalysed by CMP/dCMP kinase: cmk.
  Deoxycytidine => Deoxyuridine. Deoxycytidine + H2O <=> Deoxyuridine + Ammonia (R02485, EC 3.5.4.5). Catalysed by cytidine deaminase: BURPS1106A_A2661.
  dCTP => dUTP. dCTP + H2O <=> dUTP + Ammonia (R02325, EC 3.5.4.13). Catalysed by dCTP deaminase: dcd (BURPS1106A_1063).
  dTMP => Thymidine. dTMP + H2O <=> Thymidine + Orthophosphate (R01569, EC 3.1.3.5). Catalysed by 5'/3'-nucleotidase: surE.
  dTMP => Thymine. dTMP + H2O <=> Thymine + 2-Deoxy-D-ribose 1-phosphate (R12956, EC 3.2.2.10). Catalysed by pyrimidine/purine-5'-nucleotide nucleosidase: BURPS1106A_1271, BURPS1106A_A0356, BURPS1106A_A2404, BURPS1106A_A2614.
  Thymidine <=> Thymine. Thymidine + Orthophosphate <=> Thymine + 2-Deoxy-D-ribose 1-phosphate (R01570, EC 2.4.2.4). Catalysed by thymidine phosphorylase: deoA (BURPS1106A_A2662).
  dTTP => dTMP. dTTP + H2O <=> dTMP + Diphosphate (R11323, EC 3.6.1.-). Catalysed by nucleoside triphosphate pyrophosphatase: maf (BURPS1106A_1234).
  Adenosine <=> AMP. ATP + Adenosine <=> ADP + AMP (R00185, EC 2.7.1.20). Catalysed by adenosine kinase: BURPS1106A_3508.
  Adenosine <=> Adenine. Adenosine + Orthophosphate <=> Adenine + alpha-D-Ribose 1-phosphate (R01561, EC 2.4.2.1). Catalysed by purine-nucleoside/S-methyl-5'-thioadenosine phosphorylase / adenosine deaminase: BURPS1106A_2204.
  Xanthine => Xanthosine 5'-phosphate. Xanthosine 5'-phosphate + Diphosphate <=> Xanthine + 5-Phospho-alpha-D-ribose 1-diphosphate (R02142, EC 2.4.2.8). Catalysed by hypoxanthine phosphoribosyltransferase: BURPS1106A_3518.
  Xanthosine 5'-phosphate => Xanthosine. Xanthosine 5'-phosphate + H2O <=> Xanthosine + Orthophosphate (R02719, EC 3.1.3.5). Catalysed by 5'/3'-nucleotidase: surE.
  ATP => dATP. ATP + Formate <=> dATP + CO2 + H2O (R11634, EC 1.1.98.6). Catalysed by ribonucleoside-triphosphate reductase (formate): nrdD (BURPS1106A_2742).
  GTP => dGTP. GTP + Formate <=> dGTP + CO2 + H2O (R11633, EC 1.1.98.6). Catalysed by ribonucleoside-triphosphate reductase (formate): nrdD.
  UTP => UMP. UTP + H2O <=> UMP + Diphosphate (R00662, EC 3.6.1.-). Catalysed by nucleoside triphosphate pyrophosphatase: maf.
  UTP => dUTP. UTP + Formate <=> dUTP + CO2 + H2O (R11635, EC 1.1.98.6). Catalysed by ribonucleoside-triphosphate reductase (formate): nrdD.
  CTP => CMP. CTP + H2O <=> CMP + Diphosphate (R00515, EC 3.6.1.-). Catalysed by nucleoside triphosphate pyrophosphatase: maf.
  CTP => dCTP. CTP + Formate <=> dCTP + CO2 + H2O (R11636, EC 1.1.98.6). Catalysed by ribonucleoside-triphosphate reductase (formate): nrdD.
  XTP => Xanthosine 5'-phosphate. XTP + H2O <=> Xanthosine 5'-phosphate + Diphosphate (R02720, EC 3.6.1.66). Catalysed by XTP/dITP diphosphohydrolase: yggV (BURPS1106A_3018).
  dIDP <=> dITP. ATP + dIDP <=> ADP + dITP (R03530, EC 2.7.4.6). Catalysed by nucleoside-diphosphate kinase: ndk.
  dITP => 2'-Deoxyinosine 5'-phosphate. dITP + H2O <=> 2'-Deoxyinosine 5'-phosphate + Diphosphate (R03531, EC 3.6.1.66). Catalysed by XTP/dITP diphosphohydrolase: yggV.
  2'-Deoxyinosine 5'-phosphate => Deoxyinosine. 2'-Deoxyinosine 5'-phosphate + H2O <=> Deoxyinosine + Orthophosphate (R12958, EC 3.1.3.5). Catalysed by 5'/3'-nucleotidase: surE.
  IDP <=> ITP. ATP + IDP <=> ADP + ITP (R00722, EC 2.7.4.6). Catalysed by nucleoside-diphosphate kinase: ndk.
  dAMP <=> dADP. ATP + dAMP <=> ADP + dADP (R01547, EC 2.7.4.3). Catalysed by adenylate kinase: adk.
  dAMP => Deoxyadenosine. dAMP + H2O <=> Deoxyadenosine + Orthophosphate (R02088, EC 3.1.3.5). Catalysed by 5'/3'-nucleotidase: surE.

## Modules complete in this genome
  Adenine ribonucleotide biosynthesis, IMP => ADP,ATP (M00049)
  Guanine ribonucleotide biosynthesis, IMP => GDP,GTP (M00050)
  Pyrimidine ribonucleotide biosynthesis, UMP => UDP/UTP,CDP/CTP (M00052)
  Deoxyribonucleotide biosynthesis, ADP/GDP/CDP/UDP => dATP/dGTP/dCTP/dUTP (M00053)
  Pyrimidine deoxyribonucleotide biosynthesis, UDP => dTTP (M00938)
  Guanine ribonucleotide degradation, GMP => Urate (M00959)
  Adenine ribonucleotide degradation, AMP => Urate (M00958)
